Cardiolipin Biosynthesis CL(11:0/11:0/16:0/23:0) (SMP0606278)

Organism: Rattus norvegicus
Category: Metabolite Pathway / Metabolic
Propagated by homology from SMP0182573

Description:
Cardiolipin (CL) is an important component of the inner mitochondrial membrane where it constitutes about 20% of the total lipid composition. It is essential for the optimal function of numerous enzymes that are involved in mitochondrial energy metabolism (Wikipedia). Cardiolipin biosynthesis occurs mainly in the mitochondria, but there also exists an alternative synthesis route for CDP-diacylglycerol that takes place in the endoplasmic reticulum. This second route may supplement this pathway. All membrane-localized enzymes are coloured dark green in the image. First, dihydroxyacetone phosphate (or glycerone phosphate) from glycolysis is used by the cytosolic enzyme glycerol-3-phosphate dehydrogenase [NAD(+)] to synthesize sn-glycerol 3-phosphate. Second, the mitochondrial outer membrane enzyme glycerol-3-phosphate acyltransferase esterifies an acyl-group to the sn-1 position of sn-glycerol 3-phosphate to form 1-acyl-sn-glycerol 3-phosphate (lysophosphatidic acid or LPA). Third, the enzyme 1-acyl-sn-glycerol-3-phosphate acyltransferase converts LPA into phosphatidic acid (PA or 1,2-diacyl-sn-glycerol 3-phosphate) by esterifying an acyl-group to the sn-2 position of the glycerol backbone. PA is then transferred to the inner mitochondrial membrane to continue cardiolipin synthesis. Fourth, magnesium-dependent phosphatidate cytidylyltransferase catalyzes the conversion of PA into CDP-diacylglycerol. Fifth, CDP-diacylglycerol--glycerol-3-phosphate 3-phosphatidyltransferase synthesizes phosphatidylglycerophosphate (PGP). Sixth, phosphatidylglycerophosphatase and protein-tyrosine phosphatase dephosphorylates PGP to form phosphatidylglycerol (PG). Last, cardiolipin synthase catalyzes the synthesis of cardiolipin by transferring a phosphatidyl group from a second CDP-diacylglycerol to PG. It requires a divalent metal cation cofactor.

References:
PMID 15057822, PMID 22673903, PMID 15489334, PMID 15632090